Sulfur metabolism in Homo sapiens
Subsystem of blankName (saracardoso/Metabolic_Models), a genome-scale metabolic model of Homo sapiens. It holds 8 reactions and 7 genes.

1. MAR03861, EC 2.6.1.1
   3-sulfinoalanine + AKG + H+ => 3-sulfinylpyruvic acid + glutamate  (cytosol)
   Genes: GOT1 Closed in the default model.

2. MAR03851
   3-sulfinylpyruvic acid + H2O => H+ + pyruvate + sulfite  (cytosol) Closed in the default model.

3. MAR03866
   3-sulfinylpyruvic acid + H2O => H+ + pyruvate + sulfite  (mitochondria) Closed in the default model.

4. MAR03915, EC 2.1.1.8
   SAM + THF => 5-methyl-THF + SAH  (cytosol)
   Genes: HNMT Closed in the default model.

5. MAR04084, EC 3.1.3.7
   H2O + PAP => AMP + Pi  (cytosol)
   Genes: BPNT2 or BPNT1
   Evidence: PMID 10224133

6. MAR04187, EC 3.1.3.7
   H2O + PAPS => adenylyl sulfate + Pi  (cytosol)
   Genes: BPNT2 or BPNT1
   Evidence: PMID 10224133 Closed in the default model.

7. MAR04701, EC 1.5.8.4
   dimethylglycine + H+ + SAH => SAM + sarcosine  (cytosol)
   Genes: SARDH or DMGDH Closed in the default model.

8. MAR04840, EC 1.1.1.50
   H2O + H2S2O3 => 2 H+ + H2S + sulfate  (cytosol)
   Genes: AKR1C4 Closed in the default model.